bin_004 (David-Lee86/min-com-choc): inosine 5'-phosphate degradation
Organism: an organism or community that the file does not name
4 reactions and 5 genes.

1. IMP:NAD+ oxidoreductase
   IMP + H2O + NAD+ <-> XMP + NADH + H+  (cytosol)
   Genes: (bin_004_contig2_122877_123989_-) or (bin_004_contig2_121858_122826_-)

2. Xanthosine 5'-phosphate phosphohydrolase
   XMP + H2O -> xanthosine + phosphate  (cytosol)
   Genes: (bin_004_contig2_114945_116477_-) or (bin_004_contig2_62008_62394_-) or (bin_004_contig2_62422_63375_-)

3. Xanthosine:orthophosphate ribosyltransferase
   xanthosine + phosphate <-> xanthine + α-D-ribose-1-phosphate  (cytosol)

4. xanthine:NAD+ oxidoreductase
   xanthine + NAD+ + H2O <-> urate + NADH + H+  (cytosol)